bsubtilis (hollowjellyfish0405/GEM-Analysis-gapseq-AlphaGEM-Zebrafish): L-lysine degradation II (L-pipecolate pathway)
Organism: an organism or community that the file does not name
4 reactions and 6 genes.

1. L-2-Aminoadipate-6-semialdehyde:NAD(P)+ 6-oxidoreductase (rxn02224_c0), EC 1.2.1.31
   PPi + alpha-Aminoadipoyl-C6-AMP => ATP + L-2-Aminoadipate  (cytosol)
   Genes: sp_P27206_P27206 or sp_P94459_P94459 or sp_Q04747_Q04747

2. L-2-Aminoadipate:2-oxoglutarate aminotransferase (rxn01423_c0), EC 2.6.1.39
   2-Oxoglutarate + L-2-Aminoadipate <=> L-Glutamate + 2-Oxoadipate  (cytosol)
   Genes: sp_P16524_P16524 or sp_P53001_P53001 or sp_Q795M6_Q795M6

3. L-2-Aminoadipate-6-semialdehyde:NAD+ 6-oxidoreductase (rxn02226_c0), EC 1.2.1.31
   H2O + NAD + 2-Aminoadipate 6-semialdehyde <=> 2 H+ + NADH + L-2-Aminoadipate  (cytosol)
   Genes: sp_P27206_P27206 or sp_P94459_P94459 or sp_Q04747_Q04747

4. L-2-Aminoadipate-6-semialdehyde:NADP+ 6-oxidoreductase (rxn02227_c0), EC 1.2.1.31
   H2O + NADP + 2-Aminoadipate 6-semialdehyde <=> 2 H+ + NADPH + L-2-Aminoadipate  (cytosol)
   Genes: sp_P27206_P27206 or sp_P94459_P94459 or sp_Q04747_Q04747

Genes: sp_P16524_P16524, sp_P53001_P53001, sp_Q795M6_Q795M6, sp_P27206_P27206, sp_P94459_P94459, sp_Q04747_Q04747